AGORA2 Escherichia coli O104 H4 str H112180282: Nucleotide salvage pathway
Organism: Escherichia coli O104 H4 str H112180282
4 reactions and 6 genes.

1. Adenine Phosphoribosyltransferase (ADPT), EC 2.4.2.7, 2.4.2.8
   Adenine + 5-Phospho-alpha-D-ribose 1-diphosphate => AMP + Diphosphate  (cytosol)
   Genes: I1C_RS0104010 or WP_000127356.1

2. Guanine Phosphoribosyltransferase (GUAPRT), EC 2.4.2.22, 2.4.2.7, 2.4.2.8
   Guanine + 5-Phospho-alpha-D-ribose 1-diphosphate => GMP + Diphosphate  (cytosol)
   Genes: I1C_RS0102205 or I1C_RS0102885

3. Hypoxanthine Phosphoribosyltransferase (Hypoxanthine) (HXPRT), EC 2.4.2.8
   Hypoxanthine + 5-Phospho-alpha-D-ribose 1-diphosphate => IMP + Diphosphate  (cytosol)
   Genes: I1C_RS0102205

4. uracil phosphoribosyltransferase (UPPRT), EC 2.4.2.9
   5-Phospho-alpha-D-ribose 1-diphosphate + uracil => Diphosphate + UMP  (cytosol)
   Genes: unknown gene and (I1C_RS0116470 or WP_001386982.1)

Genes: I1C_RS0104010, WP_000127356.1, I1C_RS0102205, I1C_RS0102885, I1C_RS0116470, WP_001386982.1